KBase model GCF_001456215.1: Lysine degradation
Organism: Staphylococcus aureus
3 reactions and 3 genes.
The model file names no subsystems; reactions are grouped by the subsystem or pathway that their identifiers have in BiGG, VMH, KEGG or MetaCyc, so a group may be only a fragment of its pathway.

1. L-lysine carboxy-lyase (cadaverine-forming), EC 4.1.1.18
   L-Lysine + H+ -> CO2 + Cadaverine  (cytosol)
   Genes: NI36_RS02280

2. 6-Amino-2-oxohexanoate cyclation
   2-Oxo-6-aminocaproate -> H2O + H+ + delta1-Piperideine-2-carboxylate  (cytosol)

3. Butanoyl-CoA:(acceptor) 2,3-oxidoreductase, EC 1.3.1.44, 1.3.8.1
   NADH + H+ + Crotonyl-CoA -> NAD + Butyryl-CoA  (cytosol)
   Genes: NI36_RS00805 and NI36_RS11230